Organism: Saccharomyces cerevisiae S288C
Source: YMDB

Proteins
Probable 1-acyl-sn-glycerol-3-phosphate acyltransferase (SLC1, YDL052C, P33333); Glycerol-3-phosphate O-acyltransferase 1 (GPT1, YBL011W, P32784); Glycerol-3-phosphate O-acyltransferase 2 (GPT2, YKR067W, P36148); Lysophospholipid acyltransferase (ALE1, YOR175C, Q08548); CDP-diacylglycerol--glycerol-3-phosphate 3-phosphatidyltransferase (PGS1, YCL004W, P25578); Phosphatidate cytidylyltransferase (CDS1, YBR029C, P38221); Cardiolipin synthase (CRD1, YDL142C, Q07560); Lipase 5 (TGL5, YOR081C, Q12043); Lipase 4 (TGL4, YKR089C, P36165); Phosphatidylglycerophosphatase GEP4, mitochondrial (GEP4, YHR100C, P38812); Taz1p (N1NWI7); Cld1p (N1P9W4); Mitochondrial distribution and morphology protein 35 (MDM35, YKL053C-A, O60200); Mitochondrial distribution and morphology protein 10 (MDM10, YAL010C, P18409); Maintenance of mitochondrial morphology protein 1 (MMM1, YLL006W, P41800); Mitochondrial distribution and morphology protein 34 (MDM34, YGL219C, P53083); Phosphatidate cytidylyltransferase, mitochondrial (TAM41, YGR046W, P53230); Protein UPS1, mitochondrial (UPS1, YLR193C, Q05776); Lysophosphatidic acid:oleoyl-CoA acyltransferase 1 (LOA1, YPR139C, Q06508); Mitochondrial distribution and morphology protein 12 (MDM12, YOL009C, Q92328)

Metabolites
Coenzyme A; Glycerol 3-phosphate; Pyrophosphate; LPA(16:0/0:0); Cytidine triphosphate; Palmityl-CoA; Dihydroxyacetone phosphate; Cytidine monophosphate; NADPH; NADP; hexadec-2-enoyl-CoA; palmitoyl-CoA; hydron; water; phosphate; PA(16:0/16:1(9Z)); CL(15:0/15:1(9Z)/20:0/22:0); 1-MLCL(0:0/16:0/16:0/16:0); 2-MLCL(16:0/16:0/16:0/0:0); CDP-DG(15:0/15:1(9Z)); CDP-DG(20:0/22:0); PA(15:0/15:1(9Z)); PGP(15:0/15:1(9Z)); PG(15:0/15:1(9Z)); Glycerone phosphate

Reactions of these enzymes among the pathway's metabolites
1. PA(15:0/15:1(9Z)) + Hydrogen Ion + Cytidine triphosphate => Pyrophosphate + CDP-DG(15:0/15:1(9Z)); enzyme: Phosphatidate cytidylyltransferase (CDS1), Phosphatidate cytidylyltransferase, mitochondrial (TAM41)
2. CDP-DG(15:0/15:1(9Z)) + Glycerol 3-phosphate => PGP(15:0/15:1(9Z)) + Hydrogen Ion + Cytidine monophosphate; enzyme: CDP-diacylglycerol--glycerol-3-phosphate 3-phosphatidyltransferase (PGS1)
3. PGP(15:0/15:1(9Z)) + Water => Phosphate + PG(15:0/15:1(9Z)); enzyme: Phosphatidylglycerophosphatase GEP4, mitochondrial (GEP4)
4. PG(15:0/15:1(9Z)) + CDP-DG(20:0/22:0) => Cytidine monophosphate + Hydrogen Ion + CL(15:0/15:1(9Z)/20:0/22:0); enzyme: Cardiolipin synthase (CRD1)
5. CL(15:0/15:1(9Z)/20:0/22:0) => 1-MLCL(0:0/16:0/16:0/16:0); enzyme: Cld1p (N1P9W4)
6. 2-MLCL(16:0/16:0/16:0/0:0) => CL(15:0/15:1(9Z)/20:0/22:0); enzyme: Taz1p (N1NWI7)

Pathway: Cardiolipin Biosynthesis CL(15:0/15:1(9Z)/20:0/22:0) (PW011724)